iEC55989_1330 (pascalaldo/bigg_models_data): Purine and Pyrimidine Biosynthesis
Organism: an organism or community that the file does not name
25 reactions and 22 genes.
The model file names no subsystems; reactions are grouped by the subsystem or pathway that their identifiers have in BiGG, VMH, KEGG or MetaCyc, so a group may be only a fragment of its pathway.

- 5-amino-1-(5-phospho-D-ribosyl)imidazole-4-carboxylate <=> 5-phosphoribosyl-5-carboxyaminoimidazole in the cytosol. phosphoribosylaminoimidazole carboxylase (mutase rxn) (EC 5.4.99.18), encoded by EC55989_0537.
- L-Aspartate + Carbamoyl phosphate => N-Carbamoyl-L-aspartate + H+ + Phosphate in the cytosol. aspartate carbamoyltransferase (EC 2.1.3.2), encoded by (EC55989_4804 and EC55989_4805) or EC55989_4805.
- (S)-Dihydroorotate + H2O <=> N-Carbamoyl-L-aspartate + H+ in the cytosol. dihydroorotase (EC 3.5.2.3), encoded by EC55989_1175.
- ATP + L-Glutamine + H2O + UTP => ADP + CTP + L-Glutamate + 2 H+ + Phosphate in the cytosol. CTP synthase (glutamine) (EC 6.3.4.2), encoded by EC55989_3055.
- (S)-Dihydroorotate + Ubiquinone-8 => Orotate + Ubiquinol-8 in the cytosol. dihydoorotic acid dehydrogenase (quinone8), encoded by EC55989_0994.
- Orotidine 5'-phosphate + Diphosphate <=> Orotate + 5-Phospho-alpha-D-ribose 1-diphosphate in the cytosol. orotate phosphoribosyltransferase (EC 2.4.2.10), encoded by EC55989_4107.
- L-Glutamine + H2O + 5-Phospho-alpha-D-ribose 1-diphosphate => L-Glutamate + Diphosphate + 5-Phospho-beta-D-ribosylamine in the cytosol. glutamine phosphoribosyldiphosphate amidotransferase (EC 2.4.2.14), encoded by EC55989_2556.
- ATP + Glycine + 5-Phospho-beta-D-ribosylamine <=> ADP + N1-(5-Phospho-D-ribosyl)glycinamide + H+ + Phosphate in the cytosol. phosphoribosylglycinamide synthase (EC 6.3.4.13), encoded by EC55989_4490.
- 10-Formyltetrahydrofolate + N1-(5-Phospho-D-ribosyl)glycinamide <=> N2-Formyl-N1-(5-phospho-D-ribosyl)glycinamide + H+ + 5,6,7,8-Tetrahydrofolate in the cytosol. phosphoribosylglycinamide formyltransferase (EC 2.1.2.2), encoded by EC55989_2785.
- ATP + N2-Formyl-N1-(5-phospho-D-ribosyl)glycinamide + L-Glutamine + H2O => ADP + 2-(Formamido)-N1-(5-phospho-D-ribosyl)acetamidine + L-Glutamate + H+ + Phosphate in the cytosol. phosphoribosylformylglycinamidine synthase (EC 6.3.5.3), encoded by EC55989_2844.
- ATP + 2-(Formamido)-N1-(5-phospho-D-ribosyl)acetamidine => ADP + 5-amino-1-(5-phospho-D-ribosyl)imidazole + 2 H+ + Phosphate in the cytosol. phosphoribosylaminoimidazole synthase (EC 6.3.3.1), encoded by EC55989_2784.
- 5-amino-1-(5-phospho-D-ribosyl)imidazole + ATP + Bicarbonate => 5-phosphoribosyl-5-carboxyaminoimidazole + ADP + H+ + Phosphate in the cytosol. phosphoribosylaminoimidazole carboxylase (EC 6.3.4.18), encoded by EC55989_0536.
- 10-Formyltetrahydrofolate + 5-Amino-1-(5-Phospho-D-ribosyl)imidazole-4-carboxamide <=> 5-Formamido-1-(5-phospho-D-ribosyl)imidazole-4-carboxamide + 5,6,7,8-Tetrahydrofolate in the cytosol. phosphoribosylaminoimidazolecarboxamide formyltransferase (EC 2.1.2.3), encoded by EC55989_4491.
- H2O + IMP <=> 5-Formamido-1-(5-phospho-D-ribosyl)imidazole-4-carboxamide in the cytosol. IMP cyclohydrolase (EC 2.1.2.3, 3.5.4.10), encoded by EC55989_4491.
- ATP + Formate + N1-(5-Phospho-D-ribosyl)glycinamide => ADP + N2-Formyl-N1-(5-phospho-D-ribosyl)glycinamide + H+ + Phosphate in the cytosol. GAR transformylase-T (EC 2.1.2, 2.1.2.-), encoded by EC55989_2027.
- (S)-Dihydroorotate + Menaquinone 8 => Menaquinol 8 + Orotate in the cytosol. dihydroorotic acid (menaquinone-8), encoded by EC55989_0994.
- H+ + Orotidine 5'-phosphate => CO2 + UMP in the cytosol. orotidine-5'-phosphate decarboxylase (EC 4.1.1.23), encoded by EC55989_1442.
- 5-amino-1-(5-phospho-D-ribosyl)imidazole-4-carboxylate + L-Aspartate + ATP => (S)-2-[5-Amino-1-(5-phospho-D-ribosyl)imidazole-4-carboxamido]succinate + ADP + H+ + Phosphate in the cytosol. phosphoribosylaminoimidazolesuccinocarboxamide synthase (EC 6.3.2.6), encoded by EC55989_2759.
- (S)-2-[5-Amino-1-(5-phospho-D-ribosyl)imidazole-4-carboxamido]succinate <=> 5-Amino-1-(5-Phospho-D-ribosyl)imidazole-4-carboxamide + Fumarate in the cytosol. adenylosuccinate lyase (EC 4.3.2.2), encoded by EC55989_1244.
- N6-(1,2-Dicarboxyethyl)-AMP <=> AMP + Fumarate in the cytosol. adenylsuccinate lyase (EC 4.3.2.2), encoded by EC55989_1244.
- (S)-Dihydroorotate + Fumarate => Orotate + Succinate in the cytosol. Fumarate dependent DHORD (EC 1.3.98.1), no gene assigned.
- L-Aspartate + GTP + IMP => N6-(1,2-Dicarboxyethyl)-AMP + GDP + 2 H+ + Phosphate in the cytosol. adenylosuccinate synthase (EC 6.3.4.4), encoded by EC55989_4732.
- GMP + 2 H+ + Nicotinamide adenine dinucleotide phosphate - reduced => IMP + Nicotinamide adenine dinucleotide phosphate + Ammonium in the cytosol. GMP reductase (EC 1.7.1.7), encoded by EC55989_0098.
- H2O + IMP + Nicotinamide adenine dinucleotide => H+ + Nicotinamide adenine dinucleotide - reduced + Xanthosine 5'-phosphate in the cytosol. IMP dehydrogenase (EC 1.1.1.205), encoded by EC55989_2793.
- ATP + L-Glutamine + H2O + Xanthosine 5'-phosphate => AMP + L-Glutamate + GMP + 2 H+ + Diphosphate in the cytosol. GMP synthase (EC 6.3.5.2), encoded by EC55989_2792.